One subsystem of 1739422.0 (lanl/friendlyNets), a genome-scale metabolic model of Streptococcus sp. HMSC065C01: 3 reactions and 1 gene.
The model file names no subsystems; reactions are grouped by the subsystem or pathway that their identifiers have in BiGG, VMH, KEGG or MetaCyc, so a group may be only a fragment of its pathway.

reaction | equation | compartment | EC | gene rule | PMID
L-Isoleucine:2-oxoglutarate aminotransferase | L-Isoleucine + 2-Oxoglutarate ⇌ 3MOP + L-Glutamate | cytosol | 2.6.1.42 | WP_070594550.1 | -
L-Valine:2-oxoglutarate aminotransferase | L-Valine + 2-Oxoglutarate ⇌ L-Glutamate + 3-Methyl-2-oxobutanoate | cytosol | 2.6.1.42, 2.6.1.6 | WP_070594550.1 | -
L-Leucine:2-oxoglutarate aminotransferase | 2-Oxoglutarate + L-Leucine ⇌ 4MOP + L-Glutamate | cytosol | 2.6.1.42, 2.6.1.6, 2.6.1.67 | WP_070594550.1 | -

Subsystem: Valine, leucine and isoleucine degradation